Pathway: Biosynthesis of secondary metabolites - Microbacterium wangruii (part 2 of 2)
KEGG pathway mwn01110
Organism: Microbacterium wangruii (Prokaryotes > Bacteria > Actinomycetota > Microbacterium)
Projected from a reference pathway through KEGG orthologs, so not all of it need apply to this organism.
Only part of this genome's gene assignments is listed here.

[Further reactions]
* L-Methionine <=> S-Adenosyl-L-methionine. Orthophosphate + Diphosphate + S-Adenosyl-L-methionine <=> ATP + L-Methionine + H2O (R00177, EC 2.5.1.6). Catalysed by S-adenosylmethionine synthetase: metK (QNO26_07155).
* Acetyl-CoA + Oxaloacetate <=> Citrate. Citrate + CoA <=> Acetyl-CoA + H2O + Oxaloacetate (R00351, EC 2.3.3.5). Catalysed by 2-methylcitrate synthase: QNO26_01380.
* (S)-Malate <=> Oxaloacetate. (S)-Malate + NAD+ <=> Oxaloacetate + NADH + H+ (R00342, EC 1.1.1.37). Catalysed by malate dehydrogenase: QNO26_00695.
* 1-(2-Carboxyphenylamino)-1-deoxy-D-ribulose 5-phosphate <=> Indoleglycerol phosphate. 1-(2-Carboxyphenylamino)-1-deoxy-D-ribulose 5-phosphate <=> Indoleglycerol phosphate + CO2 + H2O (R03508, EC 4.1.1.48). Catalysed by indole-3-glycerol phosphate synthase: trpC (QNO26_07100).
* Indoleglycerol phosphate <=> L-Tryptophan. L-Serine + Indoleglycerol phosphate <=> L-Tryptophan + D-Glyceraldehyde 3-phosphate + H2O (R02722, EC 4.2.1.20). Catalysed by tryptophan synthase alpha chain: trpA.
* L-Homoserine <=> O-Phospho-L-homoserine. ATP + L-Homoserine <=> ADP + O-Phospho-L-homoserine (R01771, EC 2.7.1.39). Catalysed by homoserine kinase: thrB (QNO26_10995).
* O-Phospho-L-homoserine <=> L-Threonine. O-Phospho-L-homoserine + H2O <=> L-Threonine + Orthophosphate (R01466, EC 4.2.3.1). Catalysed by threonine synthase: thrC (QNO26_11000).
* Prephenate <=> Phenylpyruvate. Prephenate <=> Phenylpyruvate + H2O + CO2 (R01373, EC 4.2.1.51). Catalysed by prephenate dehydratase: pheA (QNO26_01870).
* Phenylpyruvate <=> L-Phenylalanine. L-Phenylalanine + 2-Oxoglutarate <=> Phenylpyruvate + L-Glutamate (R00694, EC 2.6.1.1). Catalysed by aspartate aminotransferase: QNO26_03200.
* L-Arogenate <=> L-Phenylalanine. L-Arogenate <=> L-Phenylalanine + H2O + CO2 (R00691, EC 4.2.1.51). Catalysed by prephenate dehydratase: pheA.
* Acetyl-CoA <=> Malonyl-CoA. ATP + Acetyl-CoA + HCO3- <=> ADP + Orthophosphate + Malonyl-CoA (R00742, EC 6.4.1.2). Catalysed by acetyl-CoA/propionyl-CoA/long-chain acyl-CoA carboxylase, biotin carboxylase, biotin carboxyl carrier protein: QNO26_11680.
* Acetaldehyde <=> Acetate. Acetaldehyde + NAD+ + H2O <=> Acetate + NADH + H+ (R00710, EC 1.2.1.3). Catalysed by aldehyde dehydrogenase (NAD+): QNO26_04210.
* Acetate <=> Acetyl-CoA. ATP + Acetate + CoA <=> AMP + Diphosphate + Acetyl-CoA (R00235, EC 6.2.1.1). Catalysed by acetyl-CoA synthetase: acs (QNO26_04000).
* Propanoyl-CoA + Acetyl-CoA <=> 2-Methylacetoacetyl-CoA. Propanoyl-CoA + Acetyl-CoA <=> CoA + 2-Methylacetoacetyl-CoA (R00927, EC 2.3.1.16). Catalysed by acetyl-CoA acyltransferase: QNO26_13315.
* Acetaldehyde <=> Acetate. Acetaldehyde + NADP+ + H2O <=> Acetate + NADPH + H+ (R00711, EC 1.2.1.-). Catalysed by aldehyde dehydrogenase: QNO26_14350.
* L-Aspartate <=> Oxaloacetate. L-Aspartate + 2-Oxoglutarate <=> Oxaloacetate + L-Glutamate (R00355, EC 2.6.1.1). Catalysed by aspartate aminotransferase: QNO26_03200.
* Pyruvate <=> Phosphoenolpyruvate. ATP + Pyruvate <=> ADP + Phosphoenolpyruvate (R00200, EC 2.7.1.40). Catalysed by pyruvate kinase: pyk (QNO26_07070).
* Pyruvate <=> Acetyl-CoA. Pyruvate + CoA + NAD+ <=> Acetyl-CoA + CO2 + NADH + H+ (R00209, EC 1.2.1.104). Catalysed by pyruvate dehydrogenase E1 component: aceE (QNO26_07715); dihydrolipoyl dehydrogenase: lpdA; pyruvate dehydrogenase E2 component (dihydrolipoyllysine-residue acetyltransferase): sucB (QNO26_07565).
* Oxaloacetate <=> Phosphoenolpyruvate. GTP + Oxaloacetate <=> GDP + Phosphoenolpyruvate + CO2 (R00431, EC 4.1.1.32). Catalysed by phosphoenolpyruvate carboxykinase (GTP): QNO26_11955.
* Oxaloacetate <=> Phosphoenolpyruvate. ITP + Oxaloacetate <=> IDP + Phosphoenolpyruvate + CO2 (R00726, EC 4.1.1.32). Catalysed by phosphoenolpyruvate carboxykinase (GTP): QNO26_11955.
* Sinapyl alcohol <=> Syringyl lignin (R03919, EC 1.11.1.21). Catalysed by catalase-peroxidase: katG (QNO26_11405).
* L-Tyrosine <=> 3-(4-Hydroxyphenyl)pyruvate. L-Tyrosine + 2-Oxoglutarate <=> 3-(4-Hydroxyphenyl)pyruvate + L-Glutamate (R00734, EC 2.6.1.1). Catalysed by aspartate aminotransferase: QNO26_03200.
* Coniferyl alcohol <=> Guaiacyl lignin (R02596, EC 1.11.1.21). Catalysed by catalase-peroxidase: katG.
* 4-Coumaryl alcohol <=> p-Hydroxyphenyl lignin (R04007, EC 1.11.1.21). Catalysed by catalase-peroxidase: katG.
* Dimethylallyl diphosphate <=> tRNA containing 6-isopentenyladenosine. Dimethylallyl diphosphate + tRNA adenine <=> Diphosphate + tRNA containing 6-isopentenyladenosine (R01122, EC 2.5.1.75). Catalysed by tRNA dimethylallyltransferase: miaA (QNO26_10450).
* L-Valine <=> 3-Methyl-2-oxobutanoic acid. L-Valine + H2O + NAD+ <=> 3-Methyl-2-oxobutanoic acid + Ammonia + NADH + H+ (R01434, EC 1.4.1.9). Catalysed by leucine dehydrogenase: QNO26_05135.
* L-Isoleucine <=> (S)-3-Methyl-2-oxopentanoic acid. L-Isoleucine + NAD+ + H2O <=> (S)-3-Methyl-2-oxopentanoic acid + Ammonia + NADH + H+ (R02196, EC 1.4.1.9). Catalysed by leucine dehydrogenase: QNO26_05135.
* 2-Oxoglutarate <=> Succinyl-CoA. 2-Oxoglutarate + CoA + NAD+ <=> Succinyl-CoA + CO2 + NADH + H+ (R08549, EC 1.2.1.105). Catalysed by dihydrolipoyl dehydrogenase: lpdA.
* L-Glutamate <=> 2-Oxoglutarate. 2 L-Glutamate + NADP+ <=> L-Glutamine + 2-Oxoglutarate + NADPH + H+ (R00114, EC 1.4.1.13). Catalysed by glutamate synthase (NADPH) large chain: gltB (QNO26_07080).
* L-Glutamate <=> L-Glutamyl 5-phosphate. ATP + L-Glutamate <=> ADP + L-Glutamyl 5-phosphate (R00239, EC 2.7.2.11). Catalysed by glutamate 5-kinase: proB (QNO26_08155).
* N-Acetyl-L-glutamate <=> N-Acetyl-L-glutamate 5-phosphate. ATP + N-Acetyl-L-glutamate <=> ADP + N-Acetyl-L-glutamate 5-phosphate (R02649, EC 2.7.2.8). Catalysed by acetylglutamate kinase: argB (QNO26_10305).
* Uroporphyrinogen I <=> Coproporphyrinogen I. Uroporphyrinogen I <=> Coproporphyrinogen I + 4 CO2 (R04972, EC 4.1.1.37). Catalysed by uroporphyrinogen decarboxylase: hemE.
* Heme <=> Heme O. Heme + H2O + trans,trans-Farnesyl diphosphate <=> Heme O + Diphosphate (R07411, EC 2.5.1.141). Catalysed by heme o synthase: QNO26_09400.
* 3-Phospho-D-glycerate <=> 3-Phosphonooxypyruvate. 3-Phospho-D-glycerate + NAD+ <=> 3-Phosphonooxypyruvate + NADH + H+ (R01513, EC 1.1.1.95). Catalysed by D-3-phosphoglycerate dehydrogenase / 2-oxoglutarate reductase: serA (QNO26_08965).
* L-Serine <=> Pyruvate. L-Serine <=> Pyruvate + Ammonia (R00220, EC 4.3.1.19). Catalysed by threonine dehydratase: ilvA (QNO26_05840).
* L-Serine <=> O-Phospho-L-serine. O-Phospho-L-serine + H2O <=> L-Serine + Orthophosphate (R00582, EC 3.1.3.3). Catalysed by phosphoserine phosphatase: serB (QNO26_06715).
* O-Phospho-L-serine <=> 3-Phosphonooxypyruvate. O-Phospho-L-serine + 2-Oxoglutarate <=> 3-Phosphonooxypyruvate + L-Glutamate (R04173, EC 2.6.1.52). Catalysed by phosphoserine aminotransferase: serC (QNO26_04630).
* 2-(2'-Methylthio)ethylmalic acid <=> 3-(2'-Methylthio)ethylmalic acid (R08620, EC 4.2.1.170). Catalysed by 3-isopropylmalate/(R)-2-methylmalate dehydratase large subunit: leuC.
* 2-Phospho-D-glycerate <=> Phosphoenolpyruvate. 2-Phospho-D-glycerate <=> Phosphoenolpyruvate + H2O (R00658, EC 4.2.1.11). Catalysed by enolase 1/2/3: eno (QNO26_05770).
* Ammonia <=> L-Glutamine. L-Glutamine + H2O <=> L-Glutamate + Ammonia (R00256, EC 3.5.1.2, 6.3.5.5). Catalysed by carbamoyl-phosphate synthase large subunit: carB; carbamoyl-phosphate synthase small subunit: carA; phosphoribosylformylglycinamidine synthase subunit PurQ / glutaminase: purQ (QNO26_00385).
* L-Proline <=> (S)-1-Pyrroline-5-carboxylate. L-Proline + NAD+ <=> (S)-1-Pyrroline-5-carboxylate + NADH + H+ (R01248, EC 1.5.1.2). Catalysed by pyrroline-5-carboxylate reductase: proC (QNO26_02740).
* L-Proline <=> (S)-1-Pyrroline-5-carboxylate. L-Proline + NADP+ <=> (S)-1-Pyrroline-5-carboxylate + NADPH + H+ (R01251, EC 1.5.1.2). Catalysed by pyrroline-5-carboxylate reductase: proC.
* ATP + Glycerol <=> ADP + sn-Glycerol 3-phosphate (R00847, EC 2.7.1.30). Catalysed by glycerol kinase: glpK (QNO26_11865).
* Links D-Glyceraldehyde and D-Glycerate. D-Glyceraldehyde + NAD+ + H2O <=> D-Glycerate + NADH + H+ (R01752, EC 1.2.1.3). Catalysed by aldehyde dehydrogenase (NAD+): QNO26_04210.
* ADP <=> ATP. ATP + NDP <=> ADP + Nucleoside triphosphate (R00331, EC 2.7.4.6). Catalysed by nucleoside-diphosphate kinase: ndk (QNO26_08190).
* L-Ornithine <=> L-Glutamate 5-semialdehyde. L-Ornithine + 2-Oxoglutarate <=> L-Glutamate 5-semialdehyde + L-Glutamate (R00667, EC 2.6.1.13). Catalysed by ornithine--oxo-acid transaminase: rocD (QNO26_01685).
* N-Acetyl-L-glutamate 5-semialdehyde <=> N-Acetyl-L-glutamate 5-phosphate. N-Acetyl-L-glutamate 5-semialdehyde + Orthophosphate + NADP+ <=> N-Acetyl-L-glutamate 5-phosphate + NADPH + H+ (R03443, EC 1.2.1.38). Catalysed by N-acetyl-gamma-glutamyl-phosphate reductase: argC (QNO26_10315).
* D-Ribulose 5-phosphate <=> D-Xylulose 5-phosphate (R01529, EC 5.1.3.1). Catalysed by ribulose-phosphate 3-epimerase: rpe (QNO26_07135).
* D-Glyceraldehyde 3-phosphate <=> 3-Phospho-D-glyceroyl phosphate. D-Glyceraldehyde 3-phosphate + Orthophosphate + NAD+ <=> 3-Phospho-D-glyceroyl phosphate + NADH + H+ (R01061, EC 1.2.1.12). Catalysed by glyceraldehyde 3-phosphate dehydrogenase (phosphorylating): gap (QNO26_09455).
* D-Glyceraldehyde 3-phosphate + D-Fructose 6-phosphate <=> D-Erythrose 4-phosphate + D-Xylulose 5-phosphate. D-Fructose 6-phosphate + D-Glyceraldehyde 3-phosphate <=> D-Erythrose 4-phosphate + D-Xylulose 5-phosphate (R01067, EC 2.2.1.1). Catalysed by transketolase: tkt (QNO26_09405).
* D-Glyceraldehyde 3-phosphate + Sedoheptulose 7-phosphate <=> D-Xylulose 5-phosphate + D-Ribose 5-phosphate. Sedoheptulose 7-phosphate + D-Glyceraldehyde 3-phosphate <=> D-Ribose 5-phosphate + D-Xylulose 5-phosphate (R01641, EC 2.2.1.1). Catalysed by transketolase: tkt.
* D-Ribose 5-phosphate <=> D-Ribulose 5-phosphate (R01056, EC 5.3.1.6). Catalysed by ribose 5-phosphate isomerase B: QNO26_13055.
* D-Glyceraldehyde 3-phosphate + Sedoheptulose 7-phosphate <=> D-Erythrose 4-phosphate + D-Fructose 6-phosphate. Sedoheptulose 7-phosphate + D-Glyceraldehyde 3-phosphate <=> D-Erythrose 4-phosphate + D-Fructose 6-phosphate (R08575, EC 2.2.1.2). Catalysed by transaldolase: tal (QNO26_09410).
* D-Fructose 6-phosphate <=> D-Fructose 1,6-bisphosphate. D-Fructose 1,6-bisphosphate + H2O <=> D-Fructose 6-phosphate + Orthophosphate (R00762, EC 3.1.3.11). Catalysed by fructose-1,6-bisphosphatase II: glpX (QNO26_05935).
* 2-Oxoadipate <=> Glutaryl-CoA. 2-Oxoadipate + CoA + NAD+ <=> Glutaryl-CoA + CO2 + NADH + H+ (R01933, EC 1.2.1.-). Catalysed by dihydrolipoyl dehydrogenase: lpdA.
* Indole <=> L-Tryptophan. L-Serine + Indole <=> L-Tryptophan + H2O (R00674, EC 4.2.1.20). Catalysed by tryptophan synthase alpha chain: trpA.
* Propanoyl-CoA <=> (S)-Methylmalonyl-CoA. ATP + Propanoyl-CoA + HCO3- <=> ADP + Orthophosphate + (S)-Methylmalonyl-CoA (R01859, EC 6.4.1.3). Catalysed by acetyl-CoA/propionyl-CoA/long-chain acyl-CoA carboxylase, biotin carboxylase, biotin carboxyl carrier protein: QNO26_11680.
* D-Glucose 1-phosphate <=> alpha-D-Glucose 6-phosphate (R00959, EC 5.4.2.2). Catalysed by phosphoglucomutase: pgm (QNO26_01865).
* alpha-D-Glucose 6-phosphate <=> beta-D-Glucose 6-phosphate (R02739, EC 5.3.1.9). Catalysed by glucose-6-phosphate isomerase: pgi (QNO26_02575).
* beta-D-Glucose 6-phosphate <=> D-Glucono-1,5-lactone 6-phosphate. beta-D-Glucose 6-phosphate + NADP+ <=> D-Glucono-1,5-lactone 6-phosphate + NADPH + H+ (R02736, EC 1.1.1.363, 1.1.1.49). Catalysed by glucose-6-phosphate 1-dehydrogenase: zwf (QNO26_09420).
* D-Glucono-1,5-lactone 6-phosphate <=> 6-Phospho-D-gluconate. D-Glucono-1,5-lactone 6-phosphate + H2O <=> 6-Phospho-D-gluconate (R02035, EC 3.1.1.31). Catalysed by 6-phosphogluconolactonase: pgl (QNO26_09430); 6-phosphogluconolactonase: QNO26_03735.
* 6-Phospho-D-gluconate <=> D-Ribulose 5-phosphate. 6-Phospho-D-gluconate + NADP+ <=> D-Ribulose 5-phosphate + CO2 + NADPH + H+ (R01528, EC 1.1.1.44). Catalysed by 6-phosphogluconate dehydrogenase: gndA (QNO26_05665).
* 6-Phospho-D-gluconate <=> D-Ribulose 5-phosphate. 6-Phospho-D-gluconate + NAD+ <=> D-Ribulose 5-phosphate + CO2 + NADH + H+ (R10221, EC 1.1.1.343). Catalysed by 6-phosphogluconate dehydrogenase: gndA.
* beta-D-Glucose 6-phosphate <=> D-Glucono-1,5-lactone 6-phosphate. beta-D-Glucose 6-phosphate + NAD+ <=> D-Glucono-1,5-lactone 6-phosphate + NADH + H+ (R10907, EC 1.1.1.363). Catalysed by glucose-6-phosphate 1-dehydrogenase: zwf.
* alpha-D-Glucose 6-phosphate <=> beta-D-Fructose 6-phosphate (R02740, EC 5.3.1.9). Catalysed by glucose-6-phosphate isomerase: pgi.
* alpha-D-Glucose 6-phosphate <=> D-Fructose 6-phosphate (R13199, EC 5.3.1.9). Catalysed by glucose-6-phosphate isomerase: pgi.
* D-Glucose 1-phosphate <=> D-Glucose 6-phosphate (R08639, EC 5.4.2.2). Catalysed by phosphoglucomutase: pgm.
* D-Glucose 6-phosphate <=> D-Glucose. ATP + D-Glucose <=> ADP + D-Glucose 6-phosphate (R00299, EC 2.7.1.2). Catalysed by glucokinase: QNO26_02040.
* D-Gluconic acid <=> 6-Phospho-D-gluconate. ATP + D-Gluconic acid <=> ADP + 6-Phospho-D-gluconate (R01737, EC 2.7.1.12). Catalysed by gluconokinase: QNO26_05675.
* D-Glucose 6-phosphate <=> D-Fructose 6-phosphate (R00771, EC 5.3.1.9). Catalysed by glucose-6-phosphate isomerase: pgi.
* L-Homoserine <=> O-Succinyl-L-homoserine. Succinyl-CoA + L-Homoserine <=> CoA + O-Succinyl-L-homoserine (R01777, EC 2.3.1.46). Catalysed by homoserine O-acetyltransferase/O-succinyltransferase: QNO26_11205.
* Succinate <=> Succinyl-CoA. ATP + Succinate + CoA <=> ADP + Orthophosphate + Succinyl-CoA (R00405, EC 6.2.1.5). Catalysed by succinyl-CoA synthetase alpha subunit: sucD (QNO26_12165); succinyl-CoA synthetase beta subunit: sucC (QNO26_12170).
* Succinate <=> Fumarate. Quinone + Succinate <=> Hydroquinone + Fumarate (R02164, EC 1.3.5.1). Catalysed by succinate dehydrogenase flavoprotein subunit: sdhA (QNO26_11820); succinate dehydrogenase cytochrome b subunit: sdhC (QNO26_11810).
* L-Threonine <=> 2-Oxobutanoate. L-Threonine <=> 2-Oxobutanoate + Ammonia (R00996, EC 4.3.1.19). Catalysed by threonine dehydratase: ilvA.
* Aminofructose 6-phosphate <=> Iminoerythrose 4-phosphate. Aminofructose 6-phosphate + D-Ribose 5-phosphate <=> Iminoerythrose 4-phosphate + Sedoheptulose 7-phosphate (R06590, EC 2.2.1.1). Catalysed by transketolase: tkt.
* IMP <=> 1-(5'-Phosphoribosyl)-5-formamido-4-imidazolecarboxamide. IMP + H2O <=> 1-(5'-Phosphoribosyl)-5-formamido-4-imidazolecarboxamide (R01127, EC 3.5.4.10). Catalysed by phosphoribosylaminoimidazolecarboxamide formyltransferase / IMP cyclohydrolase: purH (QNO26_12140).
* Xanthosine 5'-phosphate <=> Xanthine. Xanthosine 5'-phosphate + Diphosphate <=> Xanthine + 5-Phospho-alpha-D-ribose 1-diphosphate (R02142, EC 2.4.2.8). Catalysed by hypoxanthine phosphoribosyltransferase: hpt (QNO26_13655).
* Xanthosine 5'-phosphate <=> Xanthosine. Xanthosine 5'-phosphate + H2O <=> Xanthosine + Orthophosphate (R02719, EC 3.1.3.5). Catalysed by 5'-nucleotidase: QNO26_00950; 5'/3'-nucleotidase: QNO26_02105.
* Xanthosine <=> Xanthine. Xanthosine + Orthophosphate <=> Xanthine + alpha-D-Ribose 1-phosphate (R02297, EC 2.4.2.1). Catalysed by purine-nucleoside phosphorylase: deoD (QNO26_07005).
* Ethanol <=> Acetaldehyde. Ethanol + NAD+ <=> Acetaldehyde + NADH + H+ (R00754, EC 1.1.1.1). Catalysed by acetaldehyde dehydrogenase / alcohol dehydrogenase: adhE (QNO26_09060).
* 5-Phosphoribosylamine <=> 5-Phospho-alpha-D-ribose 1-diphosphate. 5-Phosphoribosylamine + Diphosphate + L-Glutamate <=> L-Glutamine + 5-Phospho-alpha-D-ribose 1-diphosphate + H2O (R01072, EC 2.4.2.14). Catalysed by amidophosphoribosyltransferase: purF (QNO26_00475).
* L-Leucine <=> 4-Methyl-2-oxopentanoate. L-Leucine + H2O + NAD+ <=> 4-Methyl-2-oxopentanoate + Ammonia + NADH + H+ (R01088, EC 1.4.1.9). Catalysed by leucine dehydrogenase: QNO26_05135.
* beta-D-Glucose <=> beta-D-Glucose 6-phosphate. ATP + beta-D-Glucose <=> ADP + beta-D-Glucose 6-phosphate (R01600, EC 2.7.1.2). Catalysed by glucokinase: QNO26_02040.
* alpha-D-Glucose <=> alpha-D-Glucose 6-phosphate. ATP + alpha-D-Glucose <=> ADP + alpha-D-Glucose 6-phosphate (R01786, EC 2.7.1.2). Catalysed by glucokinase: QNO26_02040.
* 5-Phosphoribosylamine <=> 5'-Phosphoribosylglycinamide. ATP + 5-Phosphoribosylamine + Glycine <=> ADP + Orthophosphate + 5'-Phosphoribosylglycinamide (R04144, EC 6.3.4.13). Catalysed by phosphoribosylamine---glycine ligase: purD (QNO26_00450).
* 5'-Phosphoribosylglycinamide <=> 5'-Phosphoribosyl-N-formylglycinamide. 10-Formyltetrahydrofolate + 5'-Phosphoribosylglycinamide <=> Tetrahydrofolate + 5'-Phosphoribosyl-N-formylglycinamide (R04325, EC 2.1.2.2). Catalysed by phosphoribosylglycinamide formyltransferase 1: purN (QNO26_12145).
* 5'-Phosphoribosyl-N-formylglycinamide <=> 2-(Formamido)-N1-(5'-phosphoribosyl)acetamidine. ATP + 5'-Phosphoribosyl-N-formylglycinamide + L-Glutamine + H2O <=> ADP + Orthophosphate + 2-(Formamido)-N1-(5'-phosphoribosyl)acetamidine + L-Glutamate (R04463, EC 6.3.5.3). Catalysed by phosphoribosylformylglycinamidine synthase subunit PurS: purS (QNO26_00390); phosphoribosylformylglycinamidine synthase subunit PurQ / glutaminase: purQ; phosphoribosylformylglycinamidine synthase subunit PurL: purL (QNO26_00325).
* 2-(Formamido)-N1-(5'-phosphoribosyl)acetamidine <=> Aminoimidazole ribotide. ATP + 2-(Formamido)-N1-(5'-phosphoribosyl)acetamidine <=> ADP + Orthophosphate + Aminoimidazole ribotide (R04208, EC 6.3.3.1). Catalysed by phosphoribosylformylglycinamidine cyclo-ligase: purM (QNO26_00470).
* 1-(5-Phospho-D-ribosyl)-5-amino-4-imidazolecarboxylate <=> 1-(5'-Phosphoribosyl)-5-amino-4-(N-succinocarboxamide)-imidazole. ATP + 1-(5-Phospho-D-ribosyl)-5-amino-4-imidazolecarboxylate + L-Aspartate <=> ADP + Orthophosphate + 1-(5'-Phosphoribosyl)-5-amino-4-(N-succinocarboxamide)-imidazole (R04591, EC 6.3.2.6). Catalysed by phosphoribosylaminoimidazole-succinocarboxamide synthase: QNO26_00425.
* 1-(5'-Phosphoribosyl)-5-amino-4-(N-succinocarboxamide)-imidazole <=> 1-(5'-Phosphoribosyl)-5-amino-4-imidazolecarboxamide. 1-(5'-Phosphoribosyl)-5-amino-4-(N-succinocarboxamide)-imidazole <=> Fumarate + 1-(5'-Phosphoribosyl)-5-amino-4-imidazolecarboxamide (R04559, EC 4.3.2.2). Catalysed by adenylosuccinate lyase: purB (QNO26_14130).
* 1-(5'-Phosphoribosyl)-5-amino-4-imidazolecarboxamide <=> 1-(5'-Phosphoribosyl)-5-formamido-4-imidazolecarboxamide. 10-Formyltetrahydrofolate + 1-(5'-Phosphoribosyl)-5-amino-4-imidazolecarboxamide <=> Tetrahydrofolate + 1-(5'-Phosphoribosyl)-5-formamido-4-imidazolecarboxamide (R04560, EC 2.1.2.3). Catalysed by phosphoribosylaminoimidazolecarboxamide formyltransferase / IMP cyclohydrolase: purH.
* Very-long-chain acyl-CoA <=> Very-long-chain alpha-carboxyacyl-CoA. ATP + Very-long-chain acyl-CoA + HCO3- <=> ADP + Orthophosphate + Very-long-chain alpha-carboxyacyl-CoA (R13256, EC 6.4.1.-). Catalysed by acetyl-CoA/propionyl-CoA/long-chain acyl-CoA carboxylase, biotin carboxylase, biotin carboxyl carrier protein: QNO26_11680.
* UDP-glucose <=> D-Glucose 1-phosphate. UTP + D-Glucose 1-phosphate <=> Diphosphate + UDP-glucose (R00289, EC 2.7.7.9). Catalysed by UTP--glucose-1-phosphate uridylyltransferase: galU (QNO26_05105).
* alpha,alpha'-Trehalose 6-phosphate <=> alpha,alpha-Trehalose. alpha,alpha'-Trehalose 6-phosphate + H2O <=> alpha,alpha-Trehalose + Orthophosphate (R02778, EC 3.1.3.12). Catalysed by trehalose 6-phosphate phosphatase: otsB (QNO26_09105).
* Enzyme N6-(dihydrolipoyl)lysine + NAD+ <=> Enzyme N6-(lipoyl)lysine + NADH + H+ (R07618, EC 1.8.1.4). Catalysed by dihydrolipoyl dehydrogenase: lpdA.

[Modules complete in this genome]
* Valine/isoleucine biosynthesis, pyruvate => valine / 2-oxobutanoate => isoleucine (M00019)
* Cysteine biosynthesis, serine => cysteine (M00021)
* Riboflavin biosynthesis, plants and bacteria, GTP => riboflavin/FMN/FAD (M00125)
* C10-C20 isoprenoid biosynthesis, bacteria (M00364)
* C10-C20 isoprenoid biosynthesis, archaea (M00365)
* Histidine biosynthesis, PRPP => histidine (M00026)
* Glyoxylate cycle (M00012)
* C5 isoprenoid biosynthesis, non-mevalonate pathway (M00096)
* Leucine biosynthesis, 2-oxoisovalerate => 2-oxoisocaproate (M00432)
* dTDP-L-Rha biosynthesis, Glc-1P => dTDP-L-Rha (M00793)
* Ornithine-ammonia cycle (M00978)
